One subsystem of Path2Models BMID000000142432, a genome-scale metabolic model of Mycobacterium intracellulare (strain ATCC 13950 / DSM 43223 / JCM 6384 / NCTC 13025 / 3600): 19 reactions and 23 genes.
The model assigns no subsystems; reactions are grouped by the KEGG pathway of their KEGG reaction, so a group may be only a fragment of its pathway. Arrows are two-way because the pipeline did not curate directions.

1. pyruvate:pyruvate acetaldehydetransferase (decarboxylating), EC 2.2.1.6, 4.1.3.18
   H(+) + 2 pyruvate <=> CO(2) + 2-acetyllactate  (intracellular)
   Genes: OCU_RS27755 [OCU_05610] or OCU_RS38180 [OCU_27140] or OCU_RS42610 [OCU_36300] or ilvN [OCU_36740] or OCU_RS42830 [OCU_36750] or OCU_RS45835 [OCU_42910] or OCU_RS48480 [OCU_48430]

2. 2,3-Dihydroxy-3-methylbutanoate:NADP+ oxidoreductase (isomerizing), EC 1.1.1.86
   H(+) + 2-acetyllactate + NADPH <=> NADP(+) + 2,3-dihydroxy-3-methylbutanoate  (intracellular)
   Genes: ilvC [OCU_36730]

3. 2,3-Dihydroxy-3-methylbutanoate hydro-lyase, EC 4.2.1.9
   2,3-dihydroxy-3-methylbutanoate <=> H2O + 3-methyl-2-oxobutanoate  (intracellular)
   Genes: ilvD [OCU_49020]

4. L-Valine:2-oxoglutarate aminotransferase, EC 2.6.1.42, 2.6.1.6
   3-methyl-2-oxobutanoate + L-glutamate <=> L-valine zwitterion + 2-oxoglutarate  (intracellular)
   Genes: OCU_RS35960 [OCU_22500] or OCU_RS47795 [OCU_46970]

5. 5,10-Methylenetetrahydrofolate:3-methyl-2-oxobutanoate hydroxymethyltransferase, EC 2.1.2.11
   (6R)-5,10-methylenetetrahydrofolate + H2O + 3-methyl-2-oxobutanoate <=> (6S)-5,6,7,8-tetrahydrofolate + 2-dehydropantoate  (intracellular)
   Genes: panB [OCU_22270]

6. (R)-Pantoate:NADP+ 2-oxidoreductase, EC 1.1.1.169
   H(+) + NADPH + 2-dehydropantoate <=> NADP(+) + (R)-pantoate  (intracellular)
   Genes: OCU_RS40860 [OCU_32730] or OCU_RS46815 [OCU_44880]

7. (R)-Pantoate:beta-alanine ligase (AMP-forming), EC 6.3.2.1
   H(+) + diphosphate(3-) + AMP + (R)-pantothenate <=> beta-alanine zwitterion + ATP + (R)-pantoate  (intracellular)
   Genes: panC [OCU_04670]

8. L-aspartate 1-carboxy-lyase (beta-alanine-forming), EC 4.1.1.11, 4.1.1.15
   H(+) + L-aspartate(1-) <=> CO(2) + beta-alanine zwitterion  (intracellular)
   Genes: OCU_RS45575 [OCU_42380] or panD [OCU_04680]

9. Pantothenate amidohydrolase, EC 3.5.1.22
   H2O + (R)-pantothenate <=> beta-alanine zwitterion + (R)-pantoate  (intracellular)
   Genes: panC [OCU_04670]

10. N-[(R)-4'-Phosphopantothenoyl]-L-cysteine carboxy-lyase, EC 4.1.1.36
   H(+) + N-[(R)-4-phosphonatopantothenoyl]-L-cysteinate <=> CO(2) + D-pantetheine 4'-phosphate  (intracellular)
   Genes: coaBC [OCU_32200]

11. ATP:pantothenate 4'-phosphotransferase, EC 2.7.1.33, 2.7.1.34
   H(+) + D-pantetheine 4'-phosphate + ADP <=> pantetheine + ATP  (intracellular)
   Genes: OCU_RS27305 [OCU_04690] or coaA [OCU_11180]

12. ATP:pantetheine-4'-phosphate adenylyltransferase, EC 2.7.7.3
   H(+) + ATP + D-pantetheine 4'-phosphate <=> diphosphate(3-) + 3'-dephospho-CoA(2-)  (intracellular)
   Genes: coaD [OCU_36320]

13. ATP:dephospho-CoA 3'-phosphotransferase, EC 2.7.1.24
   H(+) + CoA + ADP <=> ATP + 3'-dephospho-CoA(2-)  (intracellular)
   Genes: coaE [OCU_29840]

14. Dephospho-CoA nucleotidohydrolase, EC 3.6.1.9
   H2O + 3'-dephospho-CoA(2-) <=> 2 H(+) + AMP + D-pantetheine 4'-phosphate  (intracellular)
   Genes: coaD [OCU_36320]

15. (R)-4'-Phosphopantothenate:L-cysteine ligase, EC 6.3.2.5
   H(+) + diphosphate(3-) + AMP + N-[(R)-4-phosphonatopantothenoyl]-L-cysteinate <=> ATP + (R)-4'-phosphopantothenate + L-cysteine zwitterion  (intracellular)
   Genes: coaBC [OCU_32200]

16. (R)-4'-Phosphopantothenate:L-cysteine ligase, EC 6.3.2.5
   (R)-4'-phosphopantothenate + L-cysteine zwitterion + CTP(3-) <=> H(+) + diphosphate(3-) + CMP + N-[(R)-4-phosphonatopantothenoyl]-L-cysteinate  (intracellular)
   Genes: coaBC [OCU_32200]

17. ATP:pantothenate 4'-phosphotransferase, EC 2.7.1.33
   H(+) + N-[(R)-4-phosphonatopantothenoyl]-L-cysteinate + ADP <=> ATP + N-[(R)-pantothenoyl]-L-cysteinate  (intracellular)
   Genes: OCU_RS27305 [OCU_04690] or coaA [OCU_11180]

18. ATP:pantothenate 4'-phosphotransferase, EC 2.7.1.33
   H(+) + (R)-4'-phosphopantothenate + ADP <=> ATP + (R)-pantothenate  (intracellular)
   Genes: OCU_RS27305 [OCU_04690] or coaA [OCU_11180]

19. CoA:apo-[acyl-carrier-protein] pantetheinephosphotransferase, EC 2.7.8.-, 2.7.8.7
   CoA + apo-[acyl-carrier protein] <=> adenosine 3',5'-bisphosphate + holo-[acyl-carrier protein]  (intracellular)
   Genes: acpS [OCU_17380]

Subsystem: Pantothenate and CoA biosynthesis